One subsystem of ecModel (SysBioChalmers/EnzymeConstrained_humanModels), a genome-scale metabolic model of Homo sapiens: 36 reactions and 11 genes.
The model file names no subsystems; reactions are grouped by the subsystem or pathway that their identifiers have in BiGG, VMH, KEGG or MetaCyc, so a group may be only a fragment of its pathway.

reaction | equation | compartment | EC | gene rule | PMID
(arm) | FAD + heneicosanoyl-CoA => pmet_HMR_3170 | mitochondria | - | ACADVL or ACADL or ACADM or ACAD9 | -
(arm) | (2E)-heneicosenoyl-CoA + H2O => pmet_HMR_3171 | mitochondria | - | HADHA or ECHS1 | -
(arm) | 3-hydroxyheneicosanoyl-CoA + NAD+ => pmet_HMR_3172 | mitochondria | - | HSD17B10 or HADHA or HADH | -
(arm) | 3-oxoheneicosanoyl-CoA + CoA => pmet_HMR_3173 | mitochondria | - | HADHA or HADHB or ACAA2 | -
(arm) | FAD + nonadecanoyl-CoA => pmet_HMR_3174 | mitochondria | - | ACADVL or ACADL or ACADM or ACAD9 | -
(arm) | (2E)-nonadecenoyl-CoA + H2O => pmet_HMR_3175 | mitochondria | - | HADHA or ECHS1 | -
(arm) | 3-hydroxynonadecanoyl-CoA + NAD+ => pmet_HMR_3176 | mitochondria | - | HSD17B10 or HADHA or HADH | -
(arm) | 3-oxononadecanoyl-CoA + CoA => pmet_HMR_3177 | mitochondria | - | HADHA or HADHB or ACAA2 | -
(arm) | FAD + heptadecanoyl-CoA => pmet_HMR_3178 | mitochondria | - | ACADVL or ACADL or ACADM or ACAD9 | -
(arm) | (2E)-heptadecenoyl-CoA + H2O => pmet_HMR_3179 | mitochondria | - | HADHA or ECHS1 | -
(arm) | 3-hydroxyheptadecanoyl-CoA + NAD+ => pmet_HMR_3180 | mitochondria | - | HSD17B10 or HADHA or HADH | -
(arm) | 3-oxoheptadecanoyl-CoA + CoA => pmet_HMR_3181 | mitochondria | - | HADHA or HADHB or ACAA2 | -
(arm) | FAD + pentadecanoyl-CoA => pmet_HMR_3182 | mitochondria | - | ACADVL or ACADL or ACADM or ACAD9 | -
(arm) | (2E)-pentadecenoyl-CoA + H2O => pmet_HMR_3183 | mitochondria | - | HADHA or ECHS1 | -
(arm) | 3-hydroxypentadecanoyl-CoA + NAD+ => pmet_HMR_3184 | mitochondria | - | HSD17B10 or HADHA or HADH | -
(arm) | 3-oxopentadecanoyl-CoA + CoA => pmet_HMR_3185 | mitochondria | - | HADHA or HADHB or ACAA2 | -
(arm) | FAD + tridecanoyl-CoA => pmet_HMR_3186 | mitochondria | - | ACADVL or ACADL or ACADM or ACAD9 | -
(arm) | (2E)-tridecenoyl-CoA + H2O => pmet_HMR_3187 | mitochondria | - | HADHA or ECHS1 | -
(arm) | 3-hydroxytridecanoyl-CoA + NAD+ => pmet_HMR_3188 | mitochondria | - | HSD17B10 or HADHA or HADH | -
(arm) | 3-oxotridecanoyl-CoA + CoA => pmet_HMR_3189 | mitochondria | - | HADHA or HADHB or ACAA2 | -
(arm) | FAD + undecanoyl-CoA => pmet_HMR_3190 | mitochondria | - | ACADM or ACAD9 | -
(arm) | (2E)-undecenoyl-CoA + H2O => pmet_HMR_3191 | mitochondria | - | HADHA or ECHS1 | -
(arm) | 3-hydroxyundecanoyl-CoA + NAD+ => pmet_HMR_3192 | mitochondria | - | HSD17B10 or HADHA or HADH | -
(arm) | 3-oxoundecanoyl-CoA + CoA => pmet_HMR_3193 | mitochondria | - | HADHA or HADHB or ACAA2 | -
(arm) | FAD + nonanoyl-CoA => pmet_HMR_3194 | mitochondria | - | ACADM or ACAD9 | -
(arm) | (2E)-nonenoyl-CoA + H2O => pmet_HMR_3195 | mitochondria | - | HADHA or ECHS1 | -
(arm) | 3-hydroxynonanoyl-CoA + NAD+ => pmet_HMR_3196 | mitochondria | - | HSD17B10 or HADHA or HADH | -
(arm) | 3-oxononanoyl-CoA + CoA => pmet_HMR_3197 | mitochondria | - | HADHA or HADHB or ACAA2 | -
(arm) | FAD + heptanoyl-CoA => pmet_HMR_3198 | mitochondria | - | ACADM or ACAD9 | -
(arm) | (2E)-heptenoyl-CoA + H2O => pmet_HMR_3199 | mitochondria | - | HADHA or ECHS1 | -
(arm) | 3-hydroxyheptanoyl-CoA + NAD+ => pmet_HMR_3200 | mitochondria | - | HSD17B10 or HADHA or HADH | -
(arm) | 3-oxoheptanoyl-CoA + CoA => pmet_HMR_3201 | mitochondria | - | HADHA or HADHB or ACAA2 | -
(No1) | FAD [mitochondria] + pentanoyl-CoA [mitochondria] + 1.13379e-05 prot_P45954 [extracellular] => (2E)-pentenoyl-CoA [mitochondria] + FADH2 [mitochondria] | several | - | ACADSB | -
(arm) | (2E)-pentenoyl-CoA + H2O => pmet_HMR_3203 | mitochondria | - | HADHA or ECHS1 | -
(arm) | 3-hydroxypentanoyl-CoA + NAD+ => pmet_HMR_3204 | mitochondria | - | HSD17B10 or HADHA or HADH | -
(arm) | 3-oxopentanoyl-CoA + CoA => pmet_HMR_3205 | mitochondria | - | HADHA or HADHB or ACAA2 | -

Subsystem: Beta oxidation of odd-chain fatty acids (mitochondrial)